A KEGG organism pathway
Organism: Yersinia pseudotuberculosis IP 32953 (serotype I) (Prokaryotes > Bacteria > Enterobacteria > Yersinia)
Projected from a reference pathway through KEGG orthologs, so not all of it need apply to this organism.

## Genes
mutS (YPTB0778): methyl-directed mismatch repair, recognize exocyclic adducts of guanosine [K03555]
mutL (YPTB0423): DNA mismatch repair protein [K03572]
mutH (YPTB3037): DNA mismatch repair protein [K03573]
uvrD (YPTB0194): DNA helicase II [K03657; EC 5.6.2.4]
sbcB (YPTB1569): exodeoxyribonuclease I [K01141; EC 3.1.11.1]
xseA (YPTB2834): exodeoxyribonuclease VII large subunit [K03601; EC 3.1.11.6]
xseB (YPTB0941): exonuclease VII, small subunit [K03602; EC 3.1.11.6]
recJ (YPTB3165): Single-stranded-DNA-specific exonuclease [K07462; EC 3.1.-.-]
ssb (YPTB0380): single-strand binding protein [K03111]
dnaE (YPTB2988): DNA polymerase III, alpha chain [K02337; EC 2.7.7.7]
dnaN (YPTB3942): DNA polymerase III, beta subunit protein [K02338; EC 2.7.7.7]
dnaX (YPTB0992): DNA polymerase III, tau and gamma subunits; DNA elongation factor III [K02343; EC 2.7.7.7]
holA (YPTB1101): DNA polymerase III, delta subunit [K02340; EC 2.7.7.7]
holB (YPTB2465): DNA polymerase III, delta' subunit [K02341; EC 2.7.7.7]
dnaQ (YPTB2964): DNA polymerase III, epsilon chain [K02342; EC 2.7.7.7]
holE (YPTB1658): DNA polymerase III, theta subunit [K02345; EC 2.7.7.7]
holC (YPTB0530): DNA polymerase III, chi subunit [K02339; EC 2.7.7.7]
holD (YPTB0573): DNA polymerase III, psi subunit [K02344; EC 2.7.7.7]
YPTB0038: putative DNA ligase [K01972; EC 6.5.1.2]
ligA (YPTB2711): DNA ligase [K01972; EC 6.5.1.2]
dam (YPTB1863): putative DNA adenine methylase [K06223; EC 2.1.1.72]
dam (YPTB3747): DNA adenine methylase [K06223; EC 2.1.1.72]

This pathway is Mismatch repair - Yersinia pseudotuberculosis IP 32953 (serotype I).
KEGG pathway yps03430
Class: Genetic Information Processing > Replication and repair

DNA mismatch repair (MMR) is a highly conserved biological pathway that plays a key role in maintaining genomic stability. MMR corrects DNA mismatches generated during DNA replication, thereby preventing mutations from becoming permanent in dividing cells. MMR also suppresses homologous recombination and was recently shown to play a role in DNA damage signaling. Defects in MMR are associated with genome-wide instability, predisposition to certain types of cancer including HNPCC, resistance to certain chemotherapeutic agents, and abnormalities in meiosis and sterility in mammalian systems. The Escherichia coli MMR pathway has been extensively studied and is well characterized. In E. coli, the mismatch-activated MutS-MutL-ATP complex licenses MutH to incise the nearest unmethylated GATC sequence. UvrD and an exonuclease generate a gap. This gap is filled by pol III and DNA ligase. The GATC sites are then methylated by Dam. Several human MMR proteins have been identified based on their homology to E. coli MMR proteins. These include human homologs of MutS and MutL. Although E. coli MutS and MutL proteins are homodimers, human MutS and MutL homologs are heterodimers. The role of hemimethylated dGATC sites as a signal for strand discrimination is not conserved from E. coli to human. Human MMR is presumed to be nick-directed in vivo, and is thought to discriminate daughter and template strands using a strand-specific nick.
